Nitrotoluene degradation in Ralstonia pickettii (strain 12J)
Subsystem of Path2Models BMID000000141919, a genome-scale metabolic model of Ralstonia pickettii (strain 12J). It holds 4 reactions and 3 genes.
The model assigns no subsystems; reactions are grouped by the KEGG pathway of their KEGG reaction, so a group may be only a fragment of its pathway. Arrows are two-way because the pipeline did not curate directions.

reaction | equation | compartment | EC | gene rule | PMID
MNXR17778_i: R08034 | 2,4-Diamino-6-nitrotoluene ⇌ 2,4-Diamino-6-hydroxylaminotoluene | intracellular | 1.12.7.2, 1.12.99.6, 1.2.7.1, 1.2.7.4, 1.2.99.2, 2.1.1.245 | Rpic_1352 or Rpic_1354 | -
MNXR17785_i: R08042 | H2O + 2-hydroxylamino-4,6-dinitrotoluene + 2 NAD(+) ⇌ 2 H(+) + 2 NADH(2-) + 2,4,6-trinitrotoluene | intracellular | 1.-.-.- | Rpic_1046 | -
MNXR17762_i: R08017 | 2 H(+) + 2 NADH(2-) + 2,4,6-trinitrotoluene ⇌ 4-hydroxylamino-2,6-dinitrotoluene + H2O + 2 NAD(+) | intracellular | 1.-.-.- | Rpic_1046 | -
MNXR8970_i: R08014 | 2 H(+) + 2,4,6-trinitrotoluene + 2 NADPH ⇌ 4-hydroxylamino-2,6-dinitrotoluene + H2O + 2 NADP(+) | intracellular | 1.-.-.-, 1.7.1.- | Rpic_1046 | -